NT5007 (franciscozorrilla/melanie_screen_GEMs): ATP-driven transport
Organism: an organism or community that the file does not name
5 reactions and 5 genes.
The model file names no subsystems; reactions are grouped by the subsystem or pathway that their identifiers have in BiGG, VMH, KEGG or MetaCyc, so a group may be only a fragment of its pathway.

reaction | equation | compartment | EC | gene rule | PMID
L-arginine transport via ABC system | ATP [cytosol] + H2O [cytosol] + L-Arginine [extracellular space] → ADP [cytosol] + L-Arginine [cytosol] + H+ [cytosol] + Phosphate [cytosol] | several | 3.6.3.21 | NZ_WBOA01000002_1_51 or NZ_WBOA01000004_1_7 or (NZ_WBOA01000001_1_1003 and NZ_WBOA01000002_1_276) | -
Glycine transport via ABC system | ATP [cytosol] + H2O [cytosol] + Glycine [extracellular space] → ADP [cytosol] + Glycine [cytosol] + H+ [cytosol] + Phosphate [cytosol] | several | - | NZ_WBOA01000001_1_1 | -
L-lysine transport via ABC system | ATP [cytosol] + H2O [cytosol] + L-Lysine [extracellular space] → ADP [cytosol] + H+ [cytosol] + L-Lysine [cytosol] + Phosphate [cytosol] | several | 3.6.3.21 | NZ_WBOA01000004_1_7 | -
Raffinose transport via ABC system (import) | ATP [cytosol] + H2O [cytosol] + Raffinose [extracellular space] → ADP [cytosol] + H+ [cytosol] + Phosphate [cytosol] + Raffinose [cytosol] | several | - | - | -
L-serine transport via ABC system | ATP [cytosol] + H2O [cytosol] + L-Serine [extracellular space] → ADP [cytosol] + H+ [cytosol] + Phosphate [cytosol] + L-Serine [cytosol] | several | - | NZ_WBOA01000001_1_1 | -

Genes: NZ_WBOA01000002_1_51, NZ_WBOA01000004_1_7, NZ_WBOA01000001_1_1003, NZ_WBOA01000002_1_276, NZ_WBOA01000001_1_1